One subsystem of 868129.3 (emmamglass/bacterialvaginosis_interactions), a genome-scale metabolic model of Prevotella bivia DSM 20514: 5 reactions and 2 genes.
The model file names no subsystems; reactions are grouped by the subsystem or pathway that their identifiers have in BiGG, VMH, KEGG or MetaCyc, so a group may be only a fragment of its pathway.
Identifiers like laj:A0128_11770 are KEGG genes, often of other species, which seem to stand in for this genome's matching genes.

1. Butanoyl-CoA:oxygen 2-oxidoreductase, EC 1.3.3.6, 1.3.8.1, 1.3.99.-
   Butyryl-CoA + FAD <=> Crotonyl-CoA + FADH2  (cytosol)
   Genes: laj:A0128_11770 or fnu:FN1424

2. Lauroyl-CoA:(acceptor) 2,3-oxidoreductase, EC 1.3.3.6, 1.3.99.-, 1.3.99.13
   (2E)-Dodecenoyl-CoA + FADH2 => Lauroyl-CoA + FAD  (cytosol)
   Genes: laj:A0128_11770

3. Octanoyl-CoA:oxygen 2-oxidoreductase, EC 1.3.3.6, 1.3.99.-, 1.3.99.13
   (2E)-Octenoyl-CoA + FADH2 => Octanoyl-CoA + FAD  (cytosol)
   Genes: laj:A0128_11770

4. Decanoyl-CoA:(acceptor) 2,3-oxidoreductase, EC 1.3.3.6, 1.3.99.-, 1.3.99.13
   (2E)-Decenoyl-CoA + FADH2 => Decanoyl-CoA + FAD  (cytosol)
   Genes: laj:A0128_11770

5. Palmitaldehyde:NAD+ oxidoreductase, EC 1.2.1.48
   Hexadecanal + H2O + NAD <=> NADH + 2 H+ + Palmitate  (cytosol)

Genes: laj:A0128_11770, fnu:FN1424

Subsystem: Fatty Acid Degradation